One subsystem of metebolic_model_Methylocystis_parvus (xinlia/BuildGEM), a genome-scale metabolic model of an organism or community that the file does not name: 6 reactions and 7 genes.
The model file names no subsystems; reactions are grouped by the subsystem or pathway that their identifiers have in BiGG, VMH, KEGG or MetaCyc, so a group may be only a fragment of its pathway.

1. ATP:D-tagatose-6-phosphate 1-phosphotransferase, EC 2.7.1.144, 2.7.1.56, 2.7.1.11
   ATP + D-Tagatose 6-phosphate ⇌ ADP + H+ + D-Tagatose 1,6-biphosphate  (cytosol)
   Genes: O5O_RS0111110

2. UDPglucose 4-epimerase, EC 5.1.3.2
   UDP-glucose ⇌ UDP-galactose  (cytosol)
   Genes: O5O_RS0114450 and O5O_RS0112540

3. UDP-D-galactopyranose furanomutase, EC 5.4.99.9
   UDP-galactose ⇌ UDP-D-galacto-1,4-furanose  (cytosol)
   Genes: O5O_RS0105275 and O5O_RS23720

4. UDPglucose:alpha-D-galactose-1-phosphate uridylyltransferase, EC 2.7.7.12
   UDP-glucose + D-Galactose 1-phosphate ⇌ UDP-galactose + Glucose-1-phosphate  (cytosol)
   Genes: O5O_RS0113055

5. ATP:D-galactose 1-phosphotransferase, EC 2.7.1.6
   ATP + Galactose → ADP + H+ + D-Galactose 1-phosphate  (cytosol)
   Genes: O5O_RS0113050

6. UTP:alpha-D-galactose-1-phosphate uridylyltransferase, EC 2.7.7.10
   UTP + D-Galactose 1-phosphate → PPi + UDP-galactose  (cytosol)
   Genes: O5O_RS0113055

Genes: O5O_RS0111110, O5O_RS0114450, O5O_RS0112540, O5O_RS0105275, O5O_RS23720, O5O_RS0113055, O5O_RS0113050

Subsystem: Galactose metabolism